Porphyrin and chlorophyll metabolism in Chloroflexota bacterium
Subsystem of 2026724.0 (lanl/friendlyNets), a genome-scale metabolic model of Chloroflexota bacterium. It holds 20 reactions and 9 genes.
The model file names no subsystems; reactions are grouped by the subsystem or pathway that their identifiers have in BiGG, VMH, KEGG or MetaCyc, so a group may be only a fragment of its pathway.

- Cob(I)yrinate diamide + ATP + H+ -> Triphosphate + Adenosyl cobyrinate diamide in the cytosol. ATP:cob(I)yrinic acid-a,c-diamide Cobeta-adenosyltransferase (EC 2.5.1.17), encoded by UCD98717.1.
- tRNA-Glu + ATP + L-Glutamate -> L-Glutamyl-tRNA-Glu + PPi + AMP + H+ in the cytosol. L-Glutamate:tRNA(Glu) ligase (AMP-forming) (EC 6.1.1.17, 6.1.1.24), encoded by UCD98628.1 or UCD98628.1.
- Heme + H2O + Farnesyldiphosphate -> hemeO + PPi + H+ in the cytosol. protoheme IX farnesyltransferase (EC 2.5.1.-), encoded by UCD99340.1 or UCE00375.1.
- 5-Aminolevulinate <-> L-Glutamate1-semialdehyde in the cytosol. (S)-4-Amino-5-oxopentanoate 4,5-aminomutase (EC 5.4.3.8), encoded by UCD97981.1 or UCD97760.1 or UCD97535.1.
- Cobinamide + ATP + H+ -> Adenosyl cobinamide + Triphosphate in the cytosol. ATP:cobinamide Cobeta-adenosyltransferase (EC 2.5.1.17), encoded by UCD98717.1.
- ATP + Adenosyl cobinamide -> Adenosyl cobinamide phosphate + ADP + H+ in the cytosol. Adenosyl cobinamide kinase (EC 2.7.1.156), no gene assigned.
- GTP + Adenosyl cobinamide phosphate -> Adenosylcobinamide-GDP + PPi + H+ in the cytosol. Adenosyl cobinamide phosphate guanyltransferase (EC 2.7.7.62), no gene assigned.
- alpha-Ribazole + Adenosylcobinamide-GDP -> H+ + GMP + Calomide in the cytosol. Adenosylcobalamin 5'-phosphate synthase (EC 2.7.8.26), no gene assigned.
- ATP + Cbl -> Calomide + Triphosphate in the cytosol. ATP:cob(I)alamin Co-beta-adenosyltransferase (EC 2.5.1.17), encoded by UCD98717.1.
- O2 + 4 H+ + 4 Fe2+ -> 4 fe3 + 2 H2O in the cytosol. Fe(II):oxygen oxidoreductase (EC 1.16.3.1), encoded by UCE00997.1.
- Mg-protoporphyrin IX + S-Adenosyl-L-methionine <-> Mg-Protoporphyrin IX 13-monomethyl ester + S-Adenosyl-homocysteine in the cytosol. S-adenosyl-L-methionine:magnesium-protoporphyrin-IX O-methyltransferase (EC 2.1.1.11), encoded by UCD97623.1.
- 2 5-Aminolevulinate -> 2 H2O + H+ + Porphobilinogen in the cytosol. 5-aminolevulinate hydro-lyase (adding 5-aminolevulinate and cyclizing; porphobilinogen-forming) (EC 4.2.1.24), no gene assigned.
- 4 Porphobilinogen + H2O -> Hydroxymethylbilane + 4 NH3 in the cytosol. porphobilinogen:(4-[2-carboxyethyl]-3-[carboxymethyl]pyrrol-2-yl)methyltransferase (hydrolysing) (EC 2.5.1.61, 4.3.1.8), no gene assigned.
- Hydroxymethylbilane -> UroporphyrinogenIII + H2O in the cytosol. Hydroxymethylbilane hydro-lyase(cyclizing) (EC 4.2.1.75), no gene assigned.
- 2 S-Adenosyl-L-methionine + UroporphyrinogenIII -> 2 S-Adenosyl-homocysteine + H+ + Precorrin 2 in the cytosol. S-Adenosyl-L-methionine:uroporphyrin-III C-methyltransferase (EC 2.1.1.107), no gene assigned.
- Precorrin 2 + NAD -> Sirohydrochlorin + NADH + 2 H+ in the cytosol. S-Adenosyl-L-methionine:uroporphyrin-III C-methyltransferase (EC 1.3.1.76), no gene assigned.
- Sirohydrochlorin + Fe2+ -> 2 H+ + Siroheme in the cytosol. S-Adenosyl-L-methionine:uroporphyrin-III C-methyltransferase (EC 4.99.1.4), no gene assigned.
- Nicotinate ribonucleotide + Dimethylbenzimidazole -> H+ + Niacin + alpha-Ribazole 5'-phosphate in the cytosol. Nicotinate-nucleotide:dimethylbenzimidazole phospho-D-ribosyltransferase (EC 2.4.2.21), no gene assigned.
- alpha-Ribazole 5'-phosphate + H2O -> alpha-Ribazole + Phosphate in the cytosol. alpha-ribazole 5-phosphate phosphatase (EC 3.1.3.73), no gene assigned.
- NAD + 7(1)-Hydroxychlorophyll a -> NADH + H+ + Chlorophyll b in the cytosol. 7(1)-hydroxychlorophyll-a:NAD+ oxidoreductase (EC 1.1.1.294), no gene assigned.